cv_C_griseus (natJimenez/eukaryo_methods): Galactose metabolism
Organism: an organism or community that the file does not name
4 reactions and 4 genes.
The model file names no subsystems; reactions are grouped by the subsystem or pathway that their identifiers have in BiGG, VMH, KEGG or MetaCyc, so a group may be only a fragment of its pathway.

1. Galactokinase (MNXR99985), EC 2.7.1.6
   ATP + D-Galactose <-> ADP + Alpha-D-Galactose 1-phosphate + H+  (cytosol)
   Genes: EGW04660_1 or EGW14590_1

2. Galactose 1 phosphate uridylyltransferase (MNXR144933), EC 2.7.7.10, 2.7.7.64
   Alpha-D-Galactose 1-phosphate + H+ + UTP <-> Diphosphate + UDPgalactose  (cytosol)
   Genes: EGW07900_1

3. UDPglucose 4-epimerase (MNXR143428), EC 5.1.3.2
   UDPglucose <-> UDPgalactose  (cytosol)
   Genes: EGW04772_1

4. UDPglucose--hexose-1-phosphate uridylyltransferase (MNXR152268), EC 2.7.7.12
   Alpha-D-Galactose 1-phosphate + UDPglucose <-> D-Glucose 1-phosphate + UDPgalactose  (cytosol)
   Genes: EGW07900_1